SRR9222138.asm1 (Gibbons-Lab/2021_microbiome_course_data): Phenylalanine, tyrosine and tryptophan biosynthesis
Organism: an organism or community that the file does not name
4 reactions and 4 genes.
The model file names no subsystems; reactions are grouped by the subsystem or pathway that their identifiers have in BiGG, VMH, KEGG or MetaCyc, so a group may be only a fragment of its pathway.

1. Anthranilate synthase 2 (ANS2), EC 4.1.3.27
   Chorismate + Ammonium -> Anthranilate + H2O + H+ + Pyruvate  (cytosol)
   Genes: k141_32_24 or k141_32_25 or (k141_32_24 and k141_32_25)

2. L-Arogenate hydro-lyase (AROH), EC 4.2.1.51, 4.2.1.91
   L-Arogenate -> CO2 + H2O + L-Phenylalanine  (cytosol)
   Genes: k141_136_7

3. Quinate dehydrogenase  NADP (QUIDHy)
   NADP+ + Quinate <-> 3-Dehydroquinate + H+ + NADPH  (cytosol)
   Genes: k141_129_95

4. ARNO
   L-Arogenate + NAD+ -> CO2 + H+ + NADH + L-Tyrosine  (cytosol)